Latilactobacillus_curvatus_ELA204093_testmultiplegenomes (TheMEMOLab/SalmonMicrobialGenomeAtlas_SMGA): Glycine, serine and threonine metabolism
Organism: Latilactobacillus curvatus
7 reactions and 11 genes.
The model file names no subsystems; reactions are grouped by the subsystem or pathway that their identifiers have in BiGG, VMH, KEGG or MetaCyc, so a group may be only a fragment of its pathway.

1. L threonine ammonia lyase 2 oxobutanoate forming, EC 4.3.1.19
   L-Threonine → Ammonium + 2-Oxobutanoate  (cytosol)
   Genes: Latilactobacillus_curvatus_ELA204093__testmultiplegenomes.RAST.CDS.936

2. ATP R glycerate 3 phosphotransferase, EC 2.7.1.31
   ATP + glyc_R → ADP + H+ + 3-Phospho-D-glycerate  (cytosol)
   Genes: Latilactobacillus_curvatus_ELA204093__testmultiplegenomes.RAST.CDS.1072 or Latilactobacillus_curvatus_ELA204093__testmultiplegenomes.RAST.CDS.1071

3. 3 Phospho D glycerate NAD plus 2 oxidoreductase, EC 1.1.1.95
   NAD+ + 3-Phospho-D-glycerate ⇌ H+ + NADH + 3-Phosphohydroxypyruvate  (cytosol)
   Genes: Latilactobacillus_curvatus_ELA204093__testmultiplegenomes.RAST.CDS.1354

4. R08557, EC 1.1.1.1
   NAD+ + Choline ⇌ H+ + NADH + Betaine aldehyde  (cytosol)
   Genes: Latilactobacillus_curvatus_ELA204093__testmultiplegenomes.RAST.CDS.759 or Latilactobacillus_curvatus_ELA204093__testmultiplegenomes.RAST.CDS.1350 or Latilactobacillus_curvatus_ELA204093__testmultiplegenomes.RAST.CDS.921

5. L serine ammonia lyase, EC 4.2.1.13, 4.3.1.17, 4.3.1.19
   L-Serine → Pyruvate + Ammonium  (cytosol)
   Genes: (Latilactobacillus_curvatus_ELA204093__testmultiplegenomes.RAST.CDS.161 and Latilactobacillus_curvatus_ELA204093__testmultiplegenomes.RAST.CDS.160) or Latilactobacillus_curvatus_ELA204093__testmultiplegenomes.RAST.CDS.936

6. 5 10 Methylenetetrahydrofolate glycine hydroxymethyltransferase, EC 2.1.2.1
   H2O + Glycine + 5,10-Methylenetetrahydrofolate ⇌ L-Serine + 5,6,7,8-Tetrahydrofolate  (cytosol)
   Genes: Latilactobacillus_curvatus_ELA204093__testmultiplegenomes.RAST.CDS.1492

7. S aminomethyldihydrolipoylprotein 6S tetrahydrofolate aminomethyltransferase ammonia forming, EC 2.1.2.10
   5,6,7,8-Tetrahydrofolate + S Aminomethyldihydrolipoylprotein → Ammonium + 5,10-Methylenetetrahydrofolate + Dihydrolipolprotein  (cytosol)
   Genes: Latilactobacillus_curvatus_ELA204093__testmultiplegenomes.RAST.CDS.1475